Organism: Mus musculus
Category: Metabolic

Summary:
A triglyceride (TG, triacylglycerol, TAG, or triacylglyceride) is an ester derived from glycerol and three fatty acids. Triglycerides are the main constituents of body fat in humans and other animals, as well as vegetable fat. They are also present in the blood to enable the bidirectional transference of adipose fat and blood glucose from the liver, and are a major component of human skin oils (Wikipedia). De novo biosynthesis of triglycerides is also known as the phosphatidic acid pathway, and it is mainly associated with the liver and adipose tissue. All membrane-localized enzymes are coloured dark green in the image. First, dihydroxyacetone phosphate (or glycerone phosphate) from glycolysis is used by the cytosolic enzyme glycerol-3-phosphate dehydrogenase [NAD(+)] to synthesize sn-glycerol 3-phosphate. Second, the mitochondrial outer membrane enzyme glycerol-3-phosphate acyltransferase esterifies an acyl-group to the sn-1 position of sn-glycerol 3-phosphate to form 1-acyl-sn-glycerol 3-phosphate (lysophosphatidic acid or LPA). The next three steps are localized to the endoplasmic reticulum membrane. The enzyme 1-acyl-sn-glycerol-3-phosphate acyltransferase converts LPA into phosphatidic acid (1,2-diacyl-sn-glycerol 3-phosphate) by esterifying an acyl-group to the sn-2 position of the glycerol backbone. Next, magnesium-dependent phosphatidate phosphatase catalyzes the conversion of phosphatidic acid into diacylglycerol. Last, the enzyme diacylglycerol O-acyltransferase synthesizes triacylglycerol from diacylglycerol and a fatty acyl-CoA.

Reactions:
1. NADH + Dihydroxyacetone phosphate + Hydrogen Ion => NAD + Glycerol 3-phosphate; catalysed by Glycerol-3-phosphate dehydrogenase [NAD(+)], cytoplasmic (Gpd1)
2. Tetradecanoyl-CoA + Glycerol 3-phosphate => Coenzyme A + LPA(14:0/0:0); catalysed by Glycerol-3-phosphate acyltransferase 1, mitochondrial (Gpam)
3. Transport: LPA(14:0/0:0) [Mitochondrial Outer Membrane] => LPA(14:0/0:0) [Endoplasmic Reticulum Membrane]
4. LPA(14:0/0:0) + Eicosadienoyl-CoA => Coenzyme A + PA(14:0/20:2(11Z,14Z)); catalysed by 1-acyl-sn-glycerol-3-phosphate acyltransferase beta (Agpat2)
5. Water + PA(14:0/20:2(11Z,14Z)) => DG(14:0/20:2(11Z,14Z)/0:0) + Phosphate; catalysed by Phosphatidate phosphatase LPIN1 (Lpin1)
6. DG(14:0/20:2(11Z,14Z)/0:0) + Docosadienoyl-CoA => Coenzyme A + TG(14:0/20:2(11Z,14Z)/22:2(13Z,16Z)); catalysed by Diacylglycerol O-acyltransferase 1 (Dgat1)

Linked pathways:
Glycolysis via Dihydroxyacetone phosphate

Proteins:
Diacylglycerol O-acyltransferase 1 (Dgat1, Q9Z2A7); Glycerol-3-phosphate acyltransferase 1, mitochondrial (Gpam, Q61586); Phosphatidate phosphatase LPIN1 (Lpin1, Q91ZP3); 1-acyl-sn-glycerol-3-phosphate acyltransferase beta (Agpat2, Q8K3K7); Glycerol-3-phosphate dehydrogenase [NAD(+)], cytoplasmic (Gpd1, P13707)

Metabolites:
Coenzyme A; DG(14:0/20:2(11Z,14Z)/0:0); Dihydroxyacetone phosphate; Docosadienoyl-CoA; Eicosadienoyl-CoA; Glycerol 3-phosphate; Hydrogen Ion; LPA(14:0/0:0); NAD; NADH; PA(14:0/20:2(11Z,14Z)); Phosphate; TG(14:0/20:2(11Z,14Z)/22:2(13Z,16Z)); Tetradecanoyl-CoA; Water

Pathway: De Novo Triacylglycerol Biosynthesis TG(14:0/20:2(11Z,14Z)/22:2(13Z,16Z)) (SMP0064225, PW065235)